Vitamin B6 metabolism in Escherichia coli STEC C165 02
Subsystem of AGORA2 Escherichia coli STEC C165 02, a genome-scale metabolic model of Escherichia coli STEC C165 02, version 2.01. It holds 14 reactions and 13 genes.

1. Erythrose 4-phosphate dehydrogenase (E4PD), EC 1.2.1.72
   D-Erythrose 4-phosphate + Water + Nicotinamide adenine dinucleotide <-> 4-Phospho-D-erythronate + 2 proton + Nicotinamide adenine dinucleotide - reduced  (cytosol)
   Genes: 754085.3.1966.peg

2. Erythronate 4-phosphate (4per) dehydrogenase (PERD), EC 1.1.1.290
   4-Phospho-D-erythronate + Nicotinamide adenine dinucleotide <-> proton + Nicotinamide adenine dinucleotide - reduced + 2-Oxo-3-hydroxy-4-phosphobutanoate  (cytosol)
   Genes: 754085.3.3001_3.peg

3. O-Phospho-4-hydroxy-L-threonine:2-oxoglutarate aminotransferase (OHPBAT), EC 2.6.1.52
   L-glutamate + 2-Oxo-3-hydroxy-4-phosphobutanoate <-> 2-Oxoglutarate + O-Phospho-4-hydroxy-L-threonine  (cytosol)
   Genes: 754085.3.1520.peg

4. 4-Hydroxy-L-threonine synthase (4HTHRS), EC 4.2.3.1
   Water + O-Phospho-4-hydroxy-L-threonine -> 4-Hydroxy-L-threonine + hydrogenphosphate  (cytosol)
   Genes: BD21_RS02725

5. NAD-dependent threonine 4-phosphate dehydrogenase (PHTHRDH), EC 1.1.1.262
   Nicotinamide adenine dinucleotide + O-Phospho-4-hydroxy-L-threonine <-> 2-Amino-3-oxo-4-phosphonooxybutyrate + proton + Nicotinamide adenine dinucleotide - reduced  (cytosol)
   Genes: 754085.3.577_6.peg

6. 4-hydroxythreonine-4-phosphate dehydrogenase (AMOPBHL), EC 1.1.1.262
   2-Amino-3-oxo-4-phosphonooxybutyrate + proton -> 3-Amino-2-oxopropyl phosphate + Carbon dioxide  (cytosol)

7. pyridoxine 5-phosphate synthase (PDX5PSYN), EC 2.6.99.2
   3-Amino-2-oxopropyl phosphate + 1-deoxy-D-xylulose 5-phosphate -> 2 Water + proton + Pyridoxine 5-phosphate + hydrogenphosphate  (cytosol)
   Genes: 754085.3.3231.peg

8. Pyridoxine 5-Phosphate Oxidase (PDX5PO), EC 1.4.3.5
   O2 + Pyridoxine 5-phosphate -> Hydrogen peroxide + Pyridoxal 5-phosphate  (cytosol)
   Genes: 754085.3.2171.peg

9. Pyridoxal 5-Phosphate Phosphatase (PYDXPP), EC 3.1.3.74
   Water + Pyridoxal 5-phosphate -> hydrogenphosphate + Pyridoxal  (cytosol)
   Genes: 754085.3.1250_16.peg

10. Pyridoxal Kinase (PYDXK), EC 2.7.1.35
   ATP + Pyridoxal -> ADP + proton + Pyridoxal 5-phosphate  (cytosol)
   Genes: 754085.3.2169_11.peg or 754085.3.3083_11.peg

11. pyridoxine 5-phosphate oxidase (anaerboic (PDX5PO2), EC 1.4.3.5
   Nicotinamide adenine dinucleotide + Pyridoxine 5-phosphate -> proton + Nicotinamide adenine dinucleotide - reduced + Pyridoxal 5-phosphate  (cytosol)

12. Pyridoxamine Kinase (PYDAMK), EC 2.7.1.35
   ATP + Pyridoxamine -> ADP + proton + Pyridoxamine 5-phosphate  (cytosol)
   Genes: BD21_RS15960 or BD21_RS11305

13. Pyridoxamine 5-Phosphate Oxidase (PYAM5POr), EC 1.4.3.5
   Water + O2 + Pyridoxamine 5-phosphate -> Hydrogen peroxide + Ammonium + Pyridoxal 5-phosphate  (cytosol)
   Genes: BD21_RS11315

14. Pyridoxine Kinase (PYDXNK), EC 2.7.1.35
   ATP + Pyridoxine -> ADP + proton + Pyridoxine 5-phosphate  (cytosol)
   Genes: BD21_RS15960 or BD21_RS11305